glycogen biosynthesis III (from alpha-maltose 1-phosphate) in an organism or community that the file does not name
Subsystem of filtered-Reactions.tbl (DriesClose/Validation-PaRMMoSaHN), a genome-scale metabolic model of an organism or community that the file does not name. It holds 9 reactions and 6 genes.

reaction | equation | compartment | EC | gene rule | PMID
alpha-D-Glucose 1-phosphate 1,6-phosphomutase | Glucose-1-phosphate ⇌ D-glucose-6-phosphate | cytosol | 5.4.2.2, 2.7.5.1 | HFBJIN_05355 | -
D-Ribose 1,5-phosphomutase | Ribose 1-phosphate ⇌ ribose-5-phosphate | cytosol | 5.4.2.7, 2.7.5.6 | HFBJIN_05355 or HFBJIN_16230 | -
Maltose alpha-D-glucosylmutase | Maltose ⇌ TRHL | cytosol | 5.4.99.16 | HFBJIN_04085 or HFBJIN_12075 or HFBJIN_24085 | -
Maltose alpha-D-glucosylmutase | beta-Maltose ⇌ TRHL | cytosol | 5.4.99.16 | HFBJIN_04085 or HFBJIN_12075 or HFBJIN_24085 | -
alpha-D-Hexose 1-phosphate 1,6-phosphomutase | alpha-D-Hexose 1-phosphate ⇌ alpha-D-Hexose 6-phosphate | cytosol | 5.4.2.2, 2.7.5.1 | HFBJIN_05355 | -
1,4-alpha-glucan branching enzyme (glycogen -> bglycogen) | branching glycogen → Glycogen | cytosol | 2.4.1.18 | HFBJIN_25110 | -
1,4-alpha-glucan branching enzyme | Amylose ⇌ Glycogen | cytosol | 2.4.1.18 | HFBJIN_25110 | -
alpha-D-glucose 1,6-phosphomutase | Glucose-1-phosphate ⇌ beta-D-Glucose 6-phosphate | cytosol | 5.4.2.2, 2.7.5.1 | HFBJIN_05355 | -
D-Ribose 1,5-phosphomutase | Ribose 1-phosphate ⇌ alpha-D-Ribose 5-phosphate | cytosol | 5.4.2.7, 2.7.5.6 | HFBJIN_05355 or HFBJIN_16230 | -